AGORA 1.03 Streptococcus infantis ATCC 700779: Pentose and glucuronate interconversions
Organism: Streptococcus infantis ATCC 700779
6 reactions and 6 genes.

1. L-arabinitol:NADP oxidoreductase
   L-arabinitol + NADP+ <-> L-arabinose + H+ + NADPH  (cytosol)
   Genes: g.3632.peg.411

2. L-arabinose isomerase, EC 5.3.1.4, 5.3.1.5
   L-arabinose <-> L-Ribulose  (cytosol)
   Genes: g.3632.peg.983

3. D ribose aldose ketose isomerase
   D-ribose <-> D-ribulose  (cytosol)
   Genes: g.3632.peg.344

4. ATP:D-ribulose-5-phosphate 1-phosphotransferase
   ATP + D-ribulose 5-phosphate(2-) <-> ADP + H+ + D-Ribulose 1,5-bisphosphate  (cytosol)
   Genes: g.3632.peg.281

5. L-ribulose-5-phosphate 3-epimerase
   L-Ribulose 5-phosphate <-> L-Xylulose 5-phosphate  (cytosol)
   Genes: 889204.3.peg.835

6. xylose isomerase, EC 5.3.1.5
   aldehydo-D-xylose <-> D-xylulose  (cytosol)
   Genes: g.3632.peg.1331

Genes: g.3632.peg.411, g.3632.peg.983, g.3632.peg.344, g.3632.peg.281, 889204.3.peg.835, g.3632.peg.1331